One subsystem of AGORA2 Streptococcus sobrinus TCI 53, a genome-scale metabolic model of Streptococcus sobrinus TCI 53, version 2.01: 21 reactions and 14 genes.

1. O-Acetyl-L-homoserine acetate-lyase, EC 2.5.1.49
   O-Acetyl-L-homoserine + Reduced thioredoxin + thiosulfate(2-) ⇌ Acetate + H+ + L-homocysteine + Sulfite + Oxidized thioredoxin  (cytosol)
   Genes: K15_RS0106000
   MetaNetX MNXR93985

2. cysteine synthase (Thiosulfate), EC 2.5.1.47
   O-Acetyl-L-serine + Reduced thioredoxin + thiosulfate(2-) ⇌ Acetate + L-cysteine + H+ + Sulfite + Oxidized thioredoxin  (cytosol)
   Genes: K15_RS0109385
   MetaNetX MNXR82091

3. Cysteine Desulfhydrase, EC 4.4.1.1
   L-cysteine + H2O → Hydrogen sulfide + Ammonium + Pyruvate  (cytosol)
   Genes: K15_RS0108865
   MetaNetX MNXR82085

4. O-acetylhomoserine (thiol)-lyase, EC 2.5.1.49
   O-Acetyl-L-homoserine + Hydrogen sulfide → Acetate + H+ + L-homocysteine  (cytosol)
   Genes: K15_RS0106000
   MetaNetX MNXR30666

5. homocysteine S-methyltransferase, EC 2.1.1.10
   S-Adenosyl-L-methionine + L-homocysteine → S-Adenosyl-L-homocysteine + H+ + L-methionine  (cytosol)
   Genes: K15_RS0104165
   MetaNetX MNXR2929

6. Methyltransferase, EC 2.1.1.-
   5 Methyltetrahydropteroyltri L glutamate + S-Adenosyl-L-homocysteine + H+ ⇌ S-Adenosyl-L-methionine + Tetrahydropteroyltri L glutamate  (cytosol)
   Genes: K15_RS0105455 or K15_RS0100995
   MetaNetX MNXR29256

7. S-adenosylhomocysteine nucleosidase reversible, EC 3.2.2.9
   S-Adenosyl-L-homocysteine + H2O ⇌ Adenine + S-Ribosyl-L-homocysteine  (cytosol)
   Genes: K15_RS0106360 and K15_RS0106360
   MetaNetX MNXR579

8. S-ribosylhomocysteine cleavage enzyme, EC 4.4.1.21
   S-Ribosyl-L-homocysteine → 4,5-dihydroxy-2,3-pentanedione + L-homocysteine  (cytosol)
   Genes: K15_RS0102755
   MetaNetX MNXR4623

9. Homocysteine Methyltransferase, EC 2.1.1.10
   L-homocysteine + S-Methyl-L-methionine → H+ + 2 L-methionine  (cytosol)
   Genes: K15_RS0104165
   MetaNetX MNXR2930

10. Methionine Adenosyltransferase, EC 2.5.1.6
   ATP + H2O + L-methionine → S-Adenosyl-L-methionine + phosphate + Diphosphate  (cytosol)
   Genes: K15_RS0110395
   Rhea 21083; KEGG R00177; MetaNetX MNXR101407

11. L-methionine-S-oxide reductase, reversible, EC 1.8.4.13, 1.8.4.14
   L-Methionine Sulfoxide + Reduced thioredoxin ⇌ H2O + L-methionine + Oxidized thioredoxin  (cytosol)
   Genes: K15_RS0106555
   MetaNetX MNXR83306

12. 5 methyltetrahydropteroyltriglutamate homocysteine S methyltransferase, EC 2.1.1.14
   5 Methyltetrahydropteroyltri L glutamate + L-homocysteine → L-methionine + Tetrahydropteroyltri L glutamate  (cytosol)
   Genes: K15_RS0105455 or K15_RS0100995
   MetaNetX MNXR7613

13. cysteine synthase, EC 2.5.1.47
   O-Acetyl-L-serine + Hydrogen sulfide → Acetate + L-cysteine + H+  (cytosol)
   Genes: K15_RS0109385
   MetaNetX MNXR30965

14. O-Acetyl-L-homoserine succinate-lyase (adding cysteine), EC 2.5.1.48
   O-Acetyl-L-homoserine + L-cysteine → Acetate + L-cystathionine + H+  (cytosol)
   Genes: K15_RS0101975
   MetaNetX MNXR79604

15. cystathionine b-lyase, EC 4.4.1.8
   L-cystathionine + H2O → L-homocysteine + Ammonium + Pyruvate  (cytosol)
   Genes: K15_RS0108865
   MetaNetX MNXR93712

16. O-succinylhomoserine lyase reversible, EC 4.2.99.9
   L-cysteine + O-Succinyl-L-homoserine ⇌ L-cystathionine + H+ + Succinate  (cytosol)
   Genes: K15_RS0101975
   MetaNetX MNXR15065

17. O-succinylhomoserine lyase (H2S), irreversible, EC 4.2.99.9
   Hydrogen sulfide + O-Succinyl-L-homoserine → H+ + L-homocysteine + Succinate  (cytosol)
   Genes: K15_RS0106000
   MetaNetX MNXR32404

18. homoserine O-succinyltransferase, EC 2.3.1.46
   L-homoserine + Succinyl-CoA → CoA + O-Succinyl-L-homoserine  (cytosol)
   Genes: K15_RS0105985
   MetaNetX MNXR3051

19. O-succinylhomoserine lyase (elimination)
   H2O + O-Succinyl-L-homoserine → 2-Oxobutanoate + H+ + Ammonium + Succinate  (cytosol)
   Genes: K15_RS0101975

20. Serine acetyltransferase (EC 2.3.1.30)
   Acetyl-CoA + L-serine → O-Acetyl-L-serine + CoA  (cytosol)
   Genes: K15_RS0110020
   MetaNetX MNXR4808

21. 2-keto-4-methylthiobutyrate transamination, EC 2.6.1.5, 2.6.1.57
   2-keto-4-methylthiobutyrate + L-glutamate → 2-Oxoglutarate + L-methionine  (cytosol)
   Genes: K15_RS0100585
   KEGG R07396; MetaNetX MNXR95923

Genes: K15_RS0105455, K15_RS0100995, K15_RS0106360, K15_RS0106000, K15_RS0108865, K15_RS0109385, K15_RS0104165, K15_RS0105985, K15_RS0110395, K15_RS0101975, K15_RS0106555, K15_RS0102755, K15_RS0110020, K15_RS0100585

Subsystem: Methionine and cysteine metabolism